Sulfur metabolism in Streptococcus mutans ST1
Subsystem of AGORA2 Streptococcus mutans ST1, a genome-scale metabolic model of Streptococcus mutans ST1, version 2.01. It holds 6 reactions and 8 genes.

1. S-Alkyl-L-cysteine S-oxide alkyl-sulfenate-lyase
   S-Alkyl-L-cysteine S-oxide ⇌ 2-aminoacrylic acid + Alkyl sulfenate  (cytosol)
   Genes: WP_032497620.1 or SMU83_RS08465

2. thiol-containing-reductant:hydroperoxide oxidoreductase
   2 Aryl thiol + Hydroperoxide ⇌ H2O + alcohol + Oxidized thiol-containing reductant (R-S-S-R)  (cytosol)
   Genes: ahpC [WP_002263620.1]

3. 2-mercaptoethanesulfonate,acetoacetate:NADP+ oxidoreductase
   Acetoacetate + Coenzyme M + NADP+ ⇌ CO2 + NADPH + 2-(2-Oxopropylthio)ethanesulfonate  (cytosol)
   Genes: WP_002267795.1

4. Thioredoxin reductase (EC 1.8.1.9)
   H+ + NADPH + Oxidized thioredoxin ⇌ NADP+ + Reduced thioredoxin  (cytosol)
   Genes: SMU83_RS04705 or SMU83_RS02010

5. Thiosulfate thiol sulfurtransferase
   2 Reduced glutathione + thiosulfate(2-) ⇌ Oxidized glutathione + Hydrogen sulfide + Sulfite  (cytosol)
   Genes: SMU83_RS01310 or WP_002265028.1

6. Hydrogen sulfide oxidation
   Hydrogen sulfide + 2 O2 → 2 H+ + sulfate  (cytosol)

Genes: WP_032497620.1, SMU83_RS08465, ahpC, WP_002267795.1, SMU83_RS04705, SMU83_RS02010, SMU83_RS01310, WP_002265028.1